AGORA2 Salmonella enterica subsp enterica serovar Enteritidis str CDC 2010K 1018: Citric acid cycle
Organism: Salmonella enterica subsp enterica serovar Enteritidis str CDC 2010K 1018
22 reactions and 33 genes.

1. aconitase (half-reaction A, Citrate hydro-lyase) (ACONTa), EC 4.2.1.3
   Citrate <=> cis-Aconitate + Water  (cytosol)
   Genes: SEEE1018_RS32005 or (SEEE1018_RS35440 and SEEE1018_RS35440)
   MetaNetX MNXR443

2. aconitase (half-reaction B, Isocitrate hydro-lyase) (ACONTb), EC 4.2.1.3
   cis-Aconitate + Water <=> Isocitrate  (cytosol)
   Genes: SEEE1018_RS32005 or (SEEE1018_RS35440 and SEEE1018_RS35440)
   MetaNetX MNXR30609

3. isocitrate dehydrogenase NAD irreversible (ICDHxi)
   Isocitrate + Nicotinamide adenine dinucleotide => 2-Oxoglutarate + Carbon dioxide + Nicotinamide adenine dinucleotide - reduced  (cytosol)

4. 2-oxoglutarate dehydrogenase (r0163c), EC 1.2.4.2
   2-Oxoglutarate + proton + Thiamine diphosphate => 3-Carboxy-1-hydroxypropyl-ThPP + Carbon dioxide  (cytosol)
   Genes: 885381.3.1744_13.peg or 885381.3.3221_11.peg or 885381.3.3222_12.peg
   MetaNetX MNXR70375

5. 3-Carboxy-1-hydroxypropyl-ThPP:lipoamide (3CARLPDH), EC 1.2.4.2
   3-Carboxy-1-hydroxypropyl-ThPP + lipoamide <=> S-Succinyldihydrolipoamide + Thiamine diphosphate  (cytosol)
   Genes: 885381.3.1744_13.peg or 885381.3.3221_11.peg or 885381.3.3222_12.peg
   MetaNetX MNXR79613

6. Isocitrate Dehydrogenase (NADP) (ICDHy), EC 1.1.1.42
   Isocitrate + Nicotinamide adenine dinucleotide phosphate => 2-Oxoglutarate + Carbon dioxide + Nicotinamide adenine dinucleotide phosphate - reduced  (cytosol)
   Genes: 885381.3.1958_7.peg

7. Isocitrate lyase (ICL), EC 4.1.3.1
   Isocitrate => glyoxylate + Succinate  (cytosol)
   Genes: 885381.3.3669_41.peg
   MetaNetX MNXR31733

8. succinate dehydrogenase (SUCD1i)
   Flavin adenine dinucleotide oxidized + Succinate => Flavin adenine dinucleotide reduced + Fumarate  (cytosol)

9. fumarate reductase (FRD2), EC 1.3.99.1
   Fumarate + Menaquinol 8 => Menaquinone 8 + Succinate  (cytosol)
   Genes: 885381.3.3814_26.peg or 885381.3.3815_24.peg
   MetaNetX MNXR26704

10. succinate dehydrogenase (irreversible) (menaquinone8) (SUCDimq)
   Menaquinone 8 + Succinate => Fumarate + Menaquinol 8  (cytosol)
   Genes: 885381.3.3217_29.peg or 885381.3.3218_33.peg

11. fumarate reductase (FRD3), EC 1.3.99.1
   2-Demethylmenaquinol 8 + Fumarate => 2-Demethylmenaquinone 8 + Succinate  (cytosol)
   Genes: 885381.3.3814_26.peg or 885381.3.3815_24.peg
   MetaNetX MNXR69006

12. succinate dehydrogenase (irreversible) (SUCDi), EC 1.3.5.2
   Ubiquinone-8 + Succinate => Fumarate + Ubiquinol-8  (cytosol)
   Genes: 885381.3.3217_29.peg or 885381.3.3218_33.peg
   MetaNetX MNXR69008

13. fumarate reductase (FRD7), EC 1.3.99.1
   Fumarate + Ubiquinol-8 => Ubiquinone-8 + Succinate  (cytosol)

14. succinyl-CoA synthetase (ADP-forming) (SUCOAS), EC 6.2.1.5
   ATP + Coenzyme A + Succinate <=> ADP + hydrogenphosphate + Succinyl-CoA  (cytosol)
   Genes: 885381.3.3223_21.peg or 885381.3.3224_20.peg
   MetaNetX MNXR4958

15. succinyl-CoA:enzyme N6-(dihydrolipoyl)lysine S-succinyltransferase, irreversible (r0556ci)
   dihydrolipoamide + Succinyl-CoA => S-Succinyldihydrolipoamide + Coenzyme A  (cytosol)
   Genes: 885381.3.1744_13.peg or 885381.3.3221_11.peg or 885381.3.3222_12.peg

16. Fumarase (FUM), EC 4.2.1.2
   Fumarate + Water <=> L-malate  (cytosol)
   Genes: 885381.3.2200_34.peg or 885381.3.2201_36.peg or 885381.3.3776_35.peg or 885381.3.3800_36.peg
   Rhea 12463; KEGG R01082; MetaNetX MNXR99705

17. Malate Dehydrogenase (MDH), EC 1.1.1.299, 1.1.1.37
   L-malate + Nicotinamide adenine dinucleotide <=> proton + Nicotinamide adenine dinucleotide - reduced + Oxaloacetate  (cytosol)
   Genes: 885381.3.3168_38.peg
   Rhea 21435; KEGG R00342; MetaNetX MNXR101439

18. Oxaloacetate synthase, reversible (OAASr), EC 2.3.3.1, 2.3.3.3, 4.1.3.7
   Citrate + Coenzyme A + proton <=> Acetyl-CoA + Water + Oxaloacetate  (cytosol)
   Genes: 885381.3.3216.peg
   MetaNetX MNXR1298

19. phosphoenolpyruvate carboxykinase (PPCK), EC 4.1.1.49
   ATP + Oxaloacetate => ADP + Carbon dioxide + Phosphoenolpyruvate  (cytosol)
   Genes: SEEE1018_RS27490

20. malic enzyme (NAD) (ME1), EC 1.1.1.38
   L-malate + Nicotinamide adenine dinucleotide => Carbon dioxide + Nicotinamide adenine dinucleotide - reduced + Pyruvate  (cytosol)
   Genes: SEEE1018_RS34605
   MetaNetX MNXR3470

21. Citrate Lyase (CITL), EC 4.1.3.6
   Citrate => Acetate + Oxaloacetate  (cytosol)
   Genes: (SEEE1018_RS31505 or SEEE1018_RS29200) or (SEEE1018_RS31510 or SEEE1018_RS29205) or (SEEE1018_RS29195 or SEEE1018_RS31500)
   Rhea 10763; KEGG R00362; MetaNetX MNXR96731

22. succinate dehyrdogenase (SUCD4), EC 1.3.99.1
   Flavin adenine dinucleotide reduced + Ubiquinone-8 <=> Flavin adenine dinucleotide oxidized + Ubiquinol-8  (cytosol)
   Genes: ((SEEE1018_RS38825 or SEEE1018_RS41675) and (SEEE1018_RS38830 or SEEE1018_RS41670)) or SEEE1018_RS38815 or SEEE1018_RS38820
   MetaNetX MNXR84240

Genes: 885381.3.1744_13.peg, 885381.3.3221_11.peg, 885381.3.3222_12.peg, SEEE1018_RS32005, SEEE1018_RS35440, SEEE1018_RS31505, SEEE1018_RS29200, SEEE1018_RS31510, SEEE1018_RS29205, SEEE1018_RS29195, SEEE1018_RS31500, 885381.3.3814_26.peg, 885381.3.3815_24.peg, 885381.3.2200_34.peg, 885381.3.2201_36.peg, 885381.3.3776_35.peg, 885381.3.3800_36.peg, 885381.3.1958_7.peg, 885381.3.3669_41.peg, 885381.3.3168_38.peg, SEEE1018_RS34605, 885381.3.3216.peg, SEEE1018_RS27490, SEEE1018_RS38825, SEEE1018_RS41675, SEEE1018_RS38830, SEEE1018_RS41670, SEEE1018_RS38815, SEEE1018_RS38820, 885381.3.3217_29.peg, 885381.3.3218_33.peg, 885381.3.3223_21.peg, 885381.3.3224_20.peg